One subsystem of C_reinhardtii_iCre1355_auto (ankueken/concordant_complexes), a genome-scale metabolic model of Chlamydomonas reinhardtii: 21 reactions and 36 genes.

reaction | equation | compartment | EC | gene rule | PMID
2-hydroxy-3-oxopropionate reductase | (R)-Glycerate + Nicotinamide adenine dinucleotide ⇌ 2-Hydroxy-3-oxopropanoate + H+ + Nicotinamide adenine dinucleotide - reduced | mitochondria | 1.1.1, 1.1.1.60 | Cre11.g467617.t1.1 | -
ATP citrate synthase | ATP + Citrate + Coenzyme A → Acetyl-CoA + ADP + Oxaloacetate + Phosphate | cytosol | - | Cre02.g088600.t1.2 and Cre05.g241850.t1.2 | -
Arylformamidase | H2O + L-Formylkynurenine → Formate + H+ + L-Kynurenine | cytosol | 3.5.1.9 | Cre02.g119050.t1.1 or Cre02.g119100.t1.2 | -
Formate--tetrahydrofolate ligase | ATP + Formate + 5,6,7,8-Tetrahydrofolate → 10-Formyltetrahydrofolate + ADP + Phosphate | cytosol | - | Cre13.g566000.t1.2 | -
Formyltetrahydrofolate deformylase | 10-Formyltetrahydrofolate + H2O → Formate + H+ + 5,6,7,8-Tetrahydrofolate | cytosol | - | Cre10.g430450.t1.2 | -
Formamidase, glyoxysomal | Formamide + H2O → Formate + Ammonium | glyoxysome | 3.5.1.49 | Cre16.g691750.t1.2 | -
Glycerate dehydrogenase | Glyoxylate + H+ + Nicotinamide adenine dinucleotide - reduced → Glycolate + Nicotinamide adenine dinucleotide | cytosol | - | Cre06.g295450.t1.2 or Cre01.g019100.t1.2 or Cre06.g278148.t1.1 | -
Glycerate dehydrogenase | H+ + Hydroxypyruvate + Nicotinamide adenine dinucleotide - reduced → (R)-Glycerate + Nicotinamide adenine dinucleotide | cytosol | - | Cre06.g295450.t1.2 or Cre01.g019100.t1.2 or Cre06.g278148.t1.1 | -
Glycerate kinase | ATP + (R)-Glycerate → 3-Phospho-D-glycerate + ADP + H+ | cytosol | 2.7.1.31 | Cre12.g542300.t1.2 | -
Isocitrate lyase | Isocitrate → Glyoxylate + Succinate | mitochondria | 4.1.3.1 | Cre03.g200250.t1.2 or Cre06.g282800.t1.2 | -
malate synthase, mitochondrial | Acetyl-CoA + Glyoxylate + H2O → Coenzyme A + H+ + L-Malate | mitochondria | 2.3.3.9 | Cre03.g144807.t1.1 | -
Methenyltetrahydrofolate cyclohydrolase | 10-Formyltetrahydrofolate + H+ → H2O + 5,10-Methenyltetrahydrofolate | glyoxysome | 1.5.1.15, 3.5.4.9 | Cre03.g162650.t1.2 or Cre03.g182450.t1.2 or Cre17.g698450.t1.2 | -
Phosphoglycolate phosphatase, glyoxysomal | 2-Phosphoglycolate + H2O → Glycolate + Phosphate | glyoxysome | 3.1.3.18 | Cre03.g168700.t1.2 | -
(S)-2-hydroxy-acid oxidase | Glycolate + O2 → Glyoxylate + Hydrogen peroxide | glyoxysome | - | Cre03.g171300.t1.2 | -
malate synthase, glyoxysomal | Acetyl-CoA + Glyoxylate + H2O → Coenzyme A + H+ + L-Malate | glyoxysome | - | Cre03.g144807.t1.1 | -
Ribulose-bisphosphate carboxylase | O2 + D-Ribulose 1,5-bisphosphate → 2-Phosphoglycolate + 3-Phospho-D-glycerate + 2 H+ | chloroplast | 1.13.11, 4.1.1.39 | rbcL and (Cre02.g120100.t1.2 or Cre02.g120150.t1.2) | -
acetyl-CoA synthetase | Acetate + ATP + Coenzyme A → Acetyl-CoA + AMP + Diphosphate | cytosol | 6.2.1.1 | Cre01.g071662.t1.1 | -
malate synthase, chloroplast | Acetyl-CoA + Glyoxylate + H2O → Coenzyme A + H+ + L-Malate | chloroplast | 2.3.3.9 | Cre03.g144807.t1.1 | -
(FeFe)-hydrogenase, chloroplast | 2 Reduced ferredoxin ⇌ 2 Oxidized ferredoxin + 2 H+ + H2 | chloroplast | 1.12.7.2, 1.12.99.- | (Cre03.g199800.t1.1 or Cre09.g396600.t1.1) and (Cre16.g658400.t1.2 or Cre17.g700950.t1.2 or Cre03.g183850.t1.2 or Cre06.g306350.t1.2 or (Cre07.g334800.t1.2 or Cre07.g334800.t2.1)) | -
(FeFe)-hydrogenase, cytoplasm | 2 Reduced ferredoxin ⇌ 2 Oxidized ferredoxin + 2 H+ + H2 | cytosol | 1.12.7.2, 1.12.99.- | (Cre03.g199800.t1.1 or Cre09.g396600.t1.1) and (Cre01.g006100.t1.2 or Cre12.g487900.t1.2 or Cre06.g291650.t1.2) | -
(FeFe)-hydrogenase, mitochondria | 2 Reduced ferredoxin ⇌ 2 Oxidized ferredoxin + 2 H+ + H2 | mitochondria | 1.12.7.2, 1.12.99.- | (Cre03.g199800.t1.1 or Cre09.g396600.t1.1) and Cre12.g559950.t1.2 | -

Subsystem: Glyoxylate metabolism